GCA_000156175.1 (dienerlab/2026_strain_course): ARGDEGRAD-PWY2
Organism: an organism or community that the file does not name
5 reactions and 3 genes.

reaction | equation | compartment | EC | gene rule | PMID
ATP:carbamate phosphotransferase | ATP + CO2 + NH3 ⇌ 2 H+ + ADP + Carbamoylphosphate | cytosol | 2.7.2.2 | GG692710_1_1027 | -
ATP:carbamate phosphotransferase | ATP + Carbamate ⇌ ADP + Carbamoylphosphate | cytosol | 2.7.2.2 | GG692710_1_1027 | -
Carbamoyl-phosphate:L-ornithine carbamoyltransferase | Carbamoylphosphate + Ornithine → Phosphate + H+ + Citrulline | cytosol | 2.1.3.3 | GG692710_1_150 | -
L-Arginine iminohydrolase | H2O + L-Arginine → NH3 + Citrulline | cytosol | 3.5.3.6 | GG692710_1_149 | -
carbamate hydro-lyase | 2 H+ + Carbamate ⇌ CO2 + NH3 | cytosol | 3.5.1.110, 4.2.1.104 | - | -

Genes: GG692710_1_1027, GG692710_1_149, GG692710_1_150